Folate metabolism in Escherichia coli 101 1
Subsystem of AGORA2 Escherichia coli 101 1, a genome-scale metabolic model of Escherichia coli 101 1, version 2.01. It holds 27 reactions and 36 genes.

reaction | equation | compartment | EC | gene rule | PMID
4-amino-4-deoxychorismate synthase | chorismate + L-glutamine → 4-amino-4-deoxychorismate + L-glutamate | cytosol | 2.6.1.85 | EC1011_RS20910 or EC1011_RS07780 or EC1011_RS21660 or WP_000108985.1 | -
4-aminobenzoate synthase | 4-amino-4-deoxychorismate → 4-Aminobenzoate + H+ + Pyruvate | cytosol | 4.1.3.38 | EC1011_RS25300 or WP_000322126.1 | -
dihydropteroate synthase | 2-Amino-4-hydroxy-6-hydroxymethyl-7,8-dihydropteridine + 4-Aminobenzoate → Dihydropteroate + H2O | cytosol | 2.5.1.15 | (EC1011_RS17505 or WP_000764731.1) or WP_000445249.1 | -
dihydrofolate synthase | ATP + Dihydropteroate + L-glutamate → ADP + 7,8-Dihydrofolate + H+ + phosphate | cytosol | 6.3.2.12 | EC1011_RS03735 and EC1011_RS03735 | -
dihydrofolate reductase | 7,8-Dihydrofolate + NADP+ ⇌ Folate + NADPH | cytosol | 1.5.1.3 | EC1011_RS05475 or (EC1011_RS22805 or WP_000624375.1 or EC1011_RS21900) | -
Dihydrofolate Reductase | 7,8-Dihydrofolate + H+ + NADPH ⇌ NADP+ + 5,6,7,8-Tetrahydrofolate | cytosol | 1.5.1.3 | EC1011_RS05475 or (WP_000624375.1 or EC1011_RS21900 or EC1011_RS22805) | -
5-Formyltetrahydrofolate:L-glutamate N-formiminotransferase | 5-formyltetrahydrofolate(2-) + L-glutamate ⇌ H+ + N-Formyl-L-glutamate + 5,6,7,8-Tetrahydrofolate | cytosol | - | WP_000004473.1 or EC1011_RS23675 or WP_001300269.1 or EC1011_RS27645 | -
TetrahydrofolateL-glutamate gamma-ligase (ADP-forming) | ATP + L-glutamate + 5,6,7,8-Tetrahydrofolate → ADP + H+ + phosphate + Tetrahydrofolyl-[Glu](2) | cytosol | 6.3.2.17 | EC1011_RS03735 and EC1011_RS03735 | -
Glutamate formiminotransferase (EC 2.1.2.5) @ Glutamate formyltransferase | 5-Formiminotetrahydrofolate + L-glutamate ⇌ N-Formimidoyl-L-glutamate + H+ + 5,6,7,8-Tetrahydrofolate | cytosol | 2.1.2.5 | WP_000004473.1 or EC1011_RS23675 or WP_001300269.1 or EC1011_RS27645 | -
Glycine Cleavage System | Glycine + NAD+ + 5,6,7,8-Tetrahydrofolate → CO2 + 5,10-Methylenetetrahydrofolate + NADH + Ammonium | cytosol | 2.1.2.10 | WP_001028614.1 or EC1011_RS10905 or WP_000173474.1 | -
methylenetetrahydrofolate reductase NADPH2 | 5-Methyltetrahydrofolate + NADP+ ⇌ 2 H+ + 5,10-Methylenetetrahydrofolate + NADPH | cytosol | 1.5.1.20 | EC1011_RS14605 or WP_000007523.1 | -
Methylenetetrahydrofolate Dehydrogenase (NADP) | 5,10-Methylenetetrahydrofolate + NADP+ ⇌ 5,10-Methenyltetrahydrofolate + NADPH | cytosol | 1.5.1.5 | EC1011_RS09945 and EC1011_RS09945 | -
aminomethyltransferase | 5-formyltetrahydrofolate(2-) + H+ ⇌ H2O + 5,10-Methenyltetrahydrofolate | cytosol | - | WP_001028614.1 or WP_000173474.1 or EC1011_RS10905 | -
Methenyltetrahydrofolate Cyclohydrolase | H2O + 5,10-Methenyltetrahydrofolate ⇌ 10-Formyltetrahydrofolate + H+ | cytosol | 3.5.4.9 | EC1011_RS09945 and EC1011_RS09945 | -
Folylpolyglutamate Synthetase (10Fthf) | 10-Formyltetrahydrofolate + ATP + 4 L-glutamate → 10-formyltetrahydrofolate-[Glu](5) + ADP + 3 H2O + H+ + phosphate | cytosol | 6.3.2.17 | EC1011_RS03735 and EC1011_RS03735 | -
formyltetrahydrofolate deformylase | 10-Formyltetrahydrofolate + H2O → Formate + H+ + 5,6,7,8-Tetrahydrofolate | cytosol | 3.5.1.10 | EC1011_RS07630 or WP_000555849.1 | -
rxn03005 | N2-Formyl-N1-(5-phospho-D-ribosyl)glycinamide + 2 H+ + 5,6,7,8-Tetrahydrofolate ⇌ N1-(5-Phospho-D-ribosyl)glycinamide + H2O + 5,10-Methenyltetrahydrofolate | cytosol | - | WP_001028614.1 or EC1011_RS10905 or WP_000173474.1 | -
dihydropteroate synthase | 2-Amino-4-hydroxy-6-hydroxymethyl-7,8-dihydropteridine diphosphate + 4-Aminobenzoate → Dihydropteroate + Diphosphate | cytosol | 2.5.1.15 | (EC1011_RS17505 or WP_000764731.1) or WP_000445249.1 | -
alkaline phosphatase (Dihydroneopterin) | 7,8-dihydroneopterin 3-triphosphate(4-) + 3 H2O → Dihydroneopterin + 2 H+ + 3 phosphate | cytosol | 3.1.3.1 | EC1011_RS17785 or WP_001301326.1 | -
dihydroneopterin aldolase | Dihydroneopterin → 2-Amino-4-hydroxy-6-hydroxymethyl-7,8-dihydropteridine + glycolaldehyde | cytosol | 4.1.2.25 | EC1011_RS05785 | -
2-amino-4-hydroxy-6-hydroxymethyldihydropteridine diphosphokinase | 2-Amino-4-hydroxy-6-hydroxymethyl-7,8-dihydropteridine + ATP → 2-Amino-4-hydroxy-6-hydroxymethyl-7,8-dihydropteridine diphosphate + AMP + H+ | cytosol | 2.7.6.3 | EC1011_RS18890 | -
Meso-diaminopimelate D-dehydrogenase | meso-2,6-Diaminoheptanedioate + H2O + NADP+ ⇌ H+ + L-2-Amino-6-oxopimelate + NADPH + Ammonium | cytosol | 1.4.1.16 | WP_000373021.1 | -
5-Formethyltetrahydrofolate Cyclo-Ligase | 5-formyltetrahydrofolate(2-) + ATP → ADP + 5,10-Methenyltetrahydrofolate + phosphate | cytosol | 6.3.3.2 | EC1011_RS06860 or WP_000192748.1 | -
GTP 7, 8-8, 9-Dihydrolase | GTP + H2O → Formamidopyrimidine nucleoside triphosphate | cytosol | 3.5.4.16 | EC1011_RS02885 or (WP_001065718.1 or EC1011_RS00480) | -
Formamidopyrimidine Nucleoside Triphosphate 7, 8-8, 9-Dihydrolase | Formamidopyrimidine nucleoside triphosphate + H2O → 2,5-Diaminopyrimidine nucleoside triphosphate + Formate + H+ | cytosol | 3.5.4.16 | EC1011_RS02885 or (WP_001065718.1 or EC1011_RS00480) | -
GTP 7, 8-8, 9-Dihydrolase | 2,5-Diaminopyrimidine nucleoside triphosphate → 2,5-Diamino-6-(5-triphosphoryl-3,4-trihydroxy-2-oxopentyl)- amino-4-oxopyrimidine | cytosol | 3.5.4.16 | EC1011_RS02885 or (EC1011_RS00480 or WP_001065718.1) | -
2-Amino-4-Hydroxy-6- (Erythro-1, 2, 3-Trihydroxypropyl) Dihydropteridine Triphosphate 7, 8-8, 9-Dihydrolase | 7,8-dihydroneopterin 3-triphosphate(4-) + H2O → 2,5-Diamino-6-(5-triphosphoryl-3,4-trihydroxy-2-oxopentyl)- amino-4-oxopyrimidine | cytosol | 3.5.4.16 | EC1011_RS02885 or (WP_001065718.1 or EC1011_RS00480) | -

Genes: WP_000004473.1, EC1011_RS23675, WP_001300269.1, EC1011_RS27645, EC1011_RS25300, WP_000322126.1, EC1011_RS20910, EC1011_RS07780, EC1011_RS21660, WP_000108985.1, EC1011_RS17785, WP_001301326.1, WP_000373021.1, EC1011_RS05475, EC1011_RS22805, WP_000624375.1, EC1011_RS21900, EC1011_RS03735, EC1011_RS05785, EC1011_RS17505, WP_000764731.1, WP_000445249.1, WP_001028614.1, WP_000173474.1, EC1011_RS10905, EC1011_RS06860, WP_000192748.1, EC1011_RS07630, WP_000555849.1, EC1011_RS18890, EC1011_RS14605, WP_000007523.1, EC1011_RS09945, EC1011_RS02885, WP_001065718.1, EC1011_RS00480